blankName (saracardoso/Metabolic_Models): Transport reactions (part 16 of 21)
Organism: Homo sapiens
4034 reactions and 586 genes.

3005. Transport of GlnHisHis, Extracellular (MAR10796)
   H+ [extracellular] + Glutaminyl-Histidyl-Histidine [extracellular] → H+ [cytosol] + Glutaminyl-Histidyl-Histidine [cytosol]
   Genes: SLC15A1 or SLC15A2 Closed in the default model.

3006. Transport of GlnHisLys, Extracellular (MAR10797)
   H+ [extracellular] + Glutaminyl-Histidyl-Lysine [extracellular] → H+ [cytosol] + Glutaminyl-Histidyl-Lysine [cytosol]
   Genes: SLC15A1 or SLC15A2 Closed in the default model.

3007. Transport of GlnLysLys, Extracellular (MAR10798)
   H+ [extracellular] + Glutaminyl-Lysyl-Lysine [extracellular] → H+ [cytosol] + Glutaminyl-Lysyl-Lysine [cytosol]
   Genes: SLC15A1 or SLC15A2 Closed in the default model.

3008. Transport of GlnLysTrp, Extracellular (MAR10799)
   H+ [extracellular] + Glutaminyl-Lysyl-Tryptophan [extracellular] → H+ [cytosol] + Glutaminyl-Lysyl-Tryptophan [cytosol]
   Genes: SLC15A1 or SLC15A2 Closed in the default model.

3009. Transport of GlnProGlu, Extracellular (MAR10800)
   H+ [extracellular] + Glutaminyl-Prolyl-Glutamate [extracellular] → H+ [cytosol] + Glutaminyl-Prolyl-Glutamate [cytosol]
   Genes: SLC15A1 or SLC15A2 Closed in the default model.

3010. Transport of GlnTrpGlu, Extracellular (MAR10801)
   H+ [extracellular] + Glutaminyl-Tryptophanyl-Glutamate [extracellular] → H+ [cytosol] + Glutaminyl-Tryptophanyl-Glutamate [cytosol]
   Genes: SLC15A1 or SLC15A2 Closed in the default model.

3011. Transport of GlntyrLeu, Extracellular (MAR10802)
   H+ [extracellular] + Glutaminyl-Tyrosyl-Leucine [extracellular] → H+ [cytosol] + Glutaminyl-Tyrosyl-Leucine [cytosol]
   Genes: SLC15A1 or SLC15A2 Closed in the default model.

3012. Transport of GluArgLeu, Extracellular (MAR10803)
   H+ [extracellular] + Glutaminyl-Arginyl-Leucine [extracellular] → H+ [cytosol] + Glutaminyl-Arginyl-Leucine [cytosol]
   Genes: SLC15A1 or SLC15A2 Closed in the default model.

3013. Transport of GluAsnLeu, Extracellular (MAR10804)
   H+ [extracellular] + Glutaminyl-Asparaginyl-Leucine [extracellular] → H+ [cytosol] + Glutaminyl-Asparaginyl-Leucine [cytosol]
   Genes: SLC15A1 or SLC15A2 Closed in the default model.

3014. Transport of GluGlu, Extracellular (MAR10805)
   H+ [extracellular] + Glutamyl-Glutamate [extracellular] → H+ [cytosol] + Glutamyl-Glutamate [cytosol]
   Genes: SLC15A1 or SLC15A2 Closed in the default model.

3015. Transport of GluIleLys, Extracellular (MAR10806)
   H+ [extracellular] + Glutamyl-Isoleucyl-Lysine [extracellular] → H+ [cytosol] + Glutamyl-Isoleucyl-Lysine [cytosol]
   Genes: SLC15A1 or SLC15A2 Closed in the default model.

3016. Transport of GluLeu, Extracellular (MAR10807)
   H+ [extracellular] + Glutamyl-Leucine [extracellular] → H+ [cytosol] + Glutamyl-Leucine [cytosol]
   Genes: SLC15A1 or SLC15A2 Closed in the default model.

3017. Transport of GluMet, Extracellular (MAR10808)
   H+ [extracellular] + Glutamyl-Methionine [extracellular] → H+ [cytosol] + Glutamyl-Methionine [cytosol]
   Genes: SLC15A1 or SLC15A2 Closed in the default model.

3018. Transport of GluMetHis, Extracellular (MAR10809)
   H+ [extracellular] + Glutamyl-Methioninyl-Histidine [extracellular] → H+ [cytosol] + Glutamyl-Methioninyl-Histidine [cytosol]
   Genes: SLC15A1 or SLC15A2 Closed in the default model.

3019. Transport of GluThr, Extracellular (MAR10810)
   H+ [extracellular] + Glutamyl-Threonine [extracellular] → H+ [cytosol] + Glutamyl-Threonine [cytosol]
   Genes: SLC15A1 or SLC15A2 Closed in the default model.

3020. Transport of GluThrLys, Extracellular (MAR10811)
   H+ [extracellular] + Glutamyl-Threonyl-Lysine [extracellular] → H+ [cytosol] + Glutamyl-Threonyl-Lysine [cytosol]
   Genes: SLC15A1 or SLC15A2 Closed in the default model.

3021. Transport of GluTrpAla, Extracellular (MAR10812)
   H+ [extracellular] + Glutamyl-Tryptophanyl-Alanine [extracellular] → H+ [cytosol] + Glutamyl-Tryptophanyl-Alanine [cytosol]
   Genes: SLC15A1 or SLC15A2 Closed in the default model.

3022. Transport of GlyHisAsn, Extracellular (MAR10813)
   H+ [extracellular] + Glycyl-Histidyl-Asparagine [extracellular] → H+ [cytosol] + Glycyl-Histidyl-Asparagine [cytosol]
   Genes: SLC15A1 or SLC15A2 Closed in the default model.

3023. Transport of GlyHisLys, Extracellular (MAR10814)
   H+ [extracellular] + Glycyl-Histidyl-Lysine [extracellular] → H+ [cytosol] + Glycyl-Histidyl-Lysine [cytosol]
   Genes: SLC15A1 or SLC15A2 Closed in the default model.

3024. Transport of GlyLysCys, Extracellular (MAR10815)
   H+ [extracellular] + Glycyl-Lysyl-Cysteine [extracellular] → H+ [cytosol] + Glycyl-Lysyl-Cysteine [cytosol]
   Genes: SLC15A1 or SLC15A2 Closed in the default model.

3025. Transport of GlyLysPhe, Extracellular (MAR10816)
   H+ [extracellular] + Glycyl-Lysyl-Phenylalanine [extracellular] → H+ [cytosol] + Glycyl-Lysyl-Phenylalanine [cytosol]
   Genes: SLC15A1 or SLC15A2 Closed in the default model.

3026. Transport of GlytyrLys, Extracellular (MAR10817)
   H+ [extracellular] + Glycyl-Tyrosyl-Lysine [extracellular] → H+ [cytosol] + Glycyl-Tyrosyl-Lysine [cytosol]
   Genes: SLC15A1 or SLC15A2 Closed in the default model.

3027. Transport of GlyValHis, Extracellular (MAR10818)
   H+ [extracellular] + Glycyl-Valyl-Histidine [extracellular] → H+ [cytosol] + Glycyl-Valyl-Histidine [cytosol]
   Genes: SLC15A1 or SLC15A2 Closed in the default model.

3028. Transport of HisArgCys, Extracellular (MAR10819)
   H+ [extracellular] + Histidyl-Arginyl-Cysteine [extracellular] → H+ [cytosol] + Histidyl-Arginyl-Cysteine [cytosol]
   Genes: SLC15A1 or SLC15A2 Closed in the default model.

3029. Transport of HisArgSer, Extracellular (MAR10820)
   H+ [extracellular] + Histidyl-Arginyl-Serine [extracellular] → H+ [cytosol] + Histidyl-Arginyl-Serine [cytosol]
   Genes: SLC15A1 or SLC15A2 Closed in the default model.

3030. Transport of HisAsp, Extracellular (MAR10821)
   H+ [extracellular] + Histidyl-Aspartate [extracellular] → H+ [cytosol] + Histidyl-Aspartate [cytosol]
   Genes: SLC15A1 or SLC15A2 Closed in the default model.

3031. Transport of HisCysCys, Extracellular (MAR10822)
   H+ [extracellular] + Histidyl-Cystyl-Cysteine [extracellular] → H+ [cytosol] + Histidyl-Cystyl-Cysteine [cytosol]
   Genes: SLC15A1 or SLC15A2 Closed in the default model.

3032. Transport of HisGlnAla, Extracellular (MAR10823)
   H+ [extracellular] + Histidyl-Glutaminyl-Alanine [extracellular] → H+ [cytosol] + Histidyl-Glutaminyl-Alanine [cytosol]
   Genes: SLC15A1 or SLC15A2 Closed in the default model.

3033. Transport of HisGlu, Extracellular (MAR10824)
   H+ [extracellular] + Histidyl-Glutamate [extracellular] → H+ [cytosol] + Histidyl-Glutamate [cytosol]
   Genes: SLC15A1 or SLC15A2 Closed in the default model.

3034. Transport of HisGluGln, Extracellular (MAR10825)
   H+ [extracellular] + Histidyl-Glutamyl-Glutamine [extracellular] → H+ [cytosol] + Histidyl-Glutamyl-Glutamine [cytosol]
   Genes: SLC15A1 or SLC15A2 Closed in the default model.

3035. Transport of HisGlyLys, Extracellular (MAR10826)
   H+ [extracellular] + Histidyl-Lysyl-Lysine [extracellular] → H+ [cytosol] + Histidyl-Lysyl-Lysine [cytosol]
   Genes: SLC15A1 or SLC15A2 Closed in the default model.

3036. Transport of HisHisLys, Extracellular (MAR10827)
   H+ [extracellular] + Histidyl-Histidyl-Lysine [extracellular] → H+ [cytosol] + Histidyl-Histidyl-Lysine [cytosol]
   Genes: SLC15A1 or SLC15A2 Closed in the default model.

3037. Transport of HisLysAla, Extracellular (MAR10828)
   H+ [extracellular] + Histidyl-Lysyl-Alanine [extracellular] → H+ [cytosol] + Histidyl-Lysyl-Alanine [cytosol]
   Genes: SLC15A1 or SLC15A2 Closed in the default model.

3038. Transport of HisLysGlu, Extracellular (MAR10829)
   H+ [extracellular] + Histidyl-Lysyl-Glutamate [extracellular] → H+ [cytosol] + Histidyl-Lysyl-Glutamate [cytosol]
   Genes: SLC15A1 or SLC15A2 Closed in the default model.

3039. Transport of HisLysIle, Extracellular (MAR10830)
   H+ [extracellular] + Histidyl-Lysyl-Isoleucine [extracellular] → H+ [cytosol] + Histidyl-Lysyl-Isoleucine [cytosol]
   Genes: SLC15A1 or SLC15A2 Closed in the default model.

3040. Transport of HisLysThr, Extracellular (MAR10831)
   H+ [extracellular] + Histidyl-Lysyl-Threonine [extracellular] → H+ [cytosol] + Histidyl-Lysyl-Threonine [cytosol]
   Genes: SLC15A1 or SLC15A2 Closed in the default model.

3041. Transport of HisLysVal, Extracellular (MAR10832)
   H+ [extracellular] + Histidyl-Lysyl-Valine [extracellular] → H+ [cytosol] + Histidyl-Lysyl-Valine [cytosol]
   Genes: SLC15A1 or SLC15A2 Closed in the default model.

3042. Transport of HisMet, Extracellular (MAR10833)
   H+ [extracellular] + Histidyl-Methionine [extracellular] → H+ [cytosol] + Histidyl-Methionine [cytosol]
   Genes: SLC15A1 or SLC15A2 Closed in the default model.

3043. Transport of HisMetGln, Extracellular (MAR10834)
   H+ [extracellular] + Histidyl-Methionyl-Glutamine [extracellular] → H+ [cytosol] + Histidyl-Methionyl-Glutamine [cytosol]
   Genes: SLC15A1 or SLC15A2 Closed in the default model.

3044. Transport of HisPheArg, Extracellular (MAR10835)
   H+ [extracellular] + Histidyl-Phenylalanyl-Arginine [extracellular] → H+ [cytosol] + Histidyl-Phenylalanyl-Arginine [cytosol]
   Genes: SLC15A1 or SLC15A2 Closed in the default model.

3045. Transport of HisProLys, Extracellular (MAR10836)
   H+ [extracellular] + Histidyl-Prolyl-Lysine [extracellular] → H+ [cytosol] + Histidyl-Prolyl-Lysine [cytosol]
   Genes: SLC15A1 or SLC15A2 Closed in the default model.

3046. Transport of HisTrpHis, Extracellular (MAR10837)
   H+ [extracellular] + Histidyl-Tryptophanyl-Histidine [extracellular] → H+ [cytosol] + Histidyl-Tryptophanyl-Histidine [cytosol]
   Genes: SLC15A1 or SLC15A2 Closed in the default model.

3047. Transport of IleArgIle, Extracellular (MAR10838)
   H+ [extracellular] + Isoleucyl-Arginyl-Isoleucine [extracellular] → H+ [cytosol] + Isoleucyl-Arginyl-Isoleucine [cytosol]
   Genes: SLC15A1 or SLC15A2 Closed in the default model.

3048. Transport of IleAsnHis, Extracellular (MAR10839)
   H+ [extracellular] + Isoleucyl-Asparaginyl-Histidine [extracellular] → H+ [cytosol] + Isoleucyl-Asparaginyl-Histidine [cytosol]
   Genes: SLC15A1 or SLC15A2 Closed in the default model.

3049. Transport of IleAsp, Extracellular (MAR10840)
   H+ [extracellular] + Isolecyl-Aspartate [extracellular] → H+ [cytosol] + Isolecyl-Aspartate [cytosol]
   Genes: SLC15A1 or SLC15A2 Closed in the default model.

3050. Transport of IleGlnGlu, Extracellular (MAR10841)
   H+ [extracellular] + Isolecyl-Glutaminyl-Glutamate [extracellular] → H+ [cytosol] + Isolecyl-Glutaminyl-Glutamate [cytosol]
   Genes: SLC15A1 or SLC15A2 Closed in the default model.

3051. Transport of IleGlyArg, Extracellular (MAR10842)
   H+ [extracellular] + Isolecyl-Glycyl-Arginine [extracellular] → H+ [cytosol] + Isolecyl-Glycyl-Arginine [cytosol]
   Genes: SLC15A1 or SLC15A2 Closed in the default model.

3052. Transport of IleProLys, Extracellular (MAR10843)
   H+ [extracellular] + Isolecyl-Prolyl-Lysine [extracellular] → H+ [cytosol] + Isolecyl-Prolyl-Lysine [cytosol]
   Genes: SLC15A1 or SLC15A2 Closed in the default model.

3053. Transport of IleSerArg, Extracellular (MAR10844)
   H+ [extracellular] + Isolecyl-Seryl-Arginine [extracellular] → H+ [cytosol] + Isolecyl-Seryl-Arginine [cytosol]
   Genes: SLC15A1 or SLC15A2 Closed in the default model.

3054. Transport of IleTrptyr, Extracellular (MAR10845)
   H+ [extracellular] + Isolecyl-Tryptophanyl-Tyrosine [extracellular] → H+ [cytosol] + Isolecyl-Tryptophanyl-Tyrosine [cytosol]
   Genes: SLC15A1 or SLC15A2 Closed in the default model.

3055. Transport of LeuAlaArg, Extracellular (MAR10846)
   H+ [extracellular] + Leucyl-Alanyl-Arginine [extracellular] → H+ [cytosol] + Leucyl-Alanyl-Arginine [cytosol]
   Genes: SLC15A1 or SLC15A2 Closed in the default model.

3056. Transport of LeuAsnAsp, Extracellular (MAR10847)
   H+ [extracellular] + Leucyl-Asparaginyl-Aspartate [extracellular] → H+ [cytosol] + Leucyl-Asparaginyl-Aspartate [cytosol]
   Genes: SLC15A1 or SLC15A2 Closed in the default model.

3057. Transport of LeuAspLys, Extracellular (MAR10848)
   H+ [extracellular] + Leucyl-Aspartyl-Lysine [extracellular] → H+ [cytosol] + Leucyl-Aspartyl-Lysine [cytosol]
   Genes: SLC15A1 or SLC15A2 Closed in the default model.

3058. Transport of LeuLeuTrp, Extracellular (MAR10849)
   H+ [extracellular] + Leucyl-Leucyl-Tryptophan [extracellular] → H+ [cytosol] + Leucyl-Leucyl-Tryptophan [cytosol]
   Genes: SLC15A1 or SLC15A2 Closed in the default model.

3059. Transport of LeuPro, Extracellular (MAR10850)
   H+ [extracellular] + Leucyl-Proline [extracellular] → H+ [cytosol] + Leucyl-Proline [cytosol]
   Genes: SLC15A1 or SLC15A2 Closed in the default model.

3060. Transport of LeuProArg, Extracellular (MAR10851)
   H+ [extracellular] + Leucyl-Prolyl-Arginine [extracellular] → H+ [cytosol] + Leucyl-Prolyl-Arginine [cytosol]
   Genes: SLC15A1 or SLC15A2 Closed in the default model.

3061. Transport of LeuSerTrp, Extracellular (MAR10852)
   H+ [extracellular] + Leucyl-Seryl-Tryptophan [extracellular] → H+ [cytosol] + Leucyl-Seryl-Tryptophan [cytosol]
   Genes: SLC15A1 or SLC15A2 Closed in the default model.

3062. Transport of LeuTrp, Extracellular (MAR10853)
   H+ [extracellular] + Leucyl-Tryptophan [extracellular] → H+ [cytosol] + Leucyl-Tryptophan [cytosol]
   Genes: SLC15A1 or SLC15A2 Closed in the default model.

3063. Transport of LeuTrpArg, Extracellular (MAR10854)
   H+ [extracellular] + Leucyl-Tryptophanyl-Arginine [extracellular] → H+ [cytosol] + Leucyl-Tryptophanyl-Arginine [cytosol]
   Genes: SLC15A1 or SLC15A2 Closed in the default model.

3064. Transport of Leutyrtyr, Extracellular (MAR10855)
   H+ [extracellular] + Leucyl-Tyrosyl-Tyrosine [extracellular] → H+ [cytosol] + Leucyl-Tyrosyl-Tyrosine [cytosol]
   Genes: SLC15A1 or SLC15A2 Closed in the default model.

3065. Transport of LeuVal, Extracellular (MAR10856)
   H+ [extracellular] + Leucyl-Valine [extracellular] → H+ [cytosol] + Leucyl-Valine [cytosol]
   Genes: SLC15A1 or SLC15A2 Closed in the default model.

3066. Transport of LysArgLeu, Extracellular (MAR10857)
   H+ [extracellular] + Lysyl-Arginyl-Leucine [extracellular] → H+ [cytosol] + Lysyl-Arginyl-Leucine [cytosol]
   Genes: SLC15A1 or SLC15A2 Closed in the default model.

3067. Transport of LysCysHis, Extracellular (MAR10858)
   H+ [extracellular] + Lysyl-Cysteinyl-Histidine [extracellular] → H+ [cytosol] + Lysyl-Cysteinyl-Histidine [cytosol]
   Genes: SLC15A1 or SLC15A2 Closed in the default model.

3068. Transport of LysGlnPhe, Extracellular (MAR10859)
   H+ [extracellular] + Lysyl-Glutaminyl-Phenylalanine [extracellular] → H+ [cytosol] + Lysyl-Glutaminyl-Phenylalanine [cytosol]
   Genes: SLC15A1 or SLC15A2 Closed in the default model.

3069. Transport of LysGluGlu, Extracellular (MAR10860)
   H+ [extracellular] + Lysyl-Glutamyl-Glutamate [extracellular] → H+ [cytosol] + Lysyl-Glutamyl-Glutamate [cytosol]
   Genes: SLC15A1 or SLC15A2 Closed in the default model.

3070. Transport of LysLysLys, Extracellular (MAR10861)
   H+ [extracellular] + Lysyl-Lysyl-Lysine [extracellular] → H+ [cytosol] + Lysyl-Lysyl-Lysine [cytosol]
   Genes: SLC15A1 or SLC15A2 Closed in the default model.

3071. Transport of LysPheIle, Extracellular (MAR10862)
   H+ [extracellular] + Lysyl-Phenylalanyl-Isoleucine [extracellular] → H+ [cytosol] + Lysyl-Phenylalanyl-Isoleucine [cytosol]
   Genes: SLC15A1 or SLC15A2 Closed in the default model.

3072. Transport of LysTrpArg, Extracellular (MAR10863)
   H+ [extracellular] + Lysyl-Tryptophanyl-Arginine [extracellular] → H+ [cytosol] + Lysyl-Tryptophanyl-Arginine [cytosol]
   Genes: SLC15A1 or SLC15A2 Closed in the default model.

3073. Transport of LystyrIle, Extracellular (MAR10864)
   H+ [extracellular] + Lysyl-Tyrosyl-Isoleucine [extracellular] → H+ [cytosol] + Lysyl-Tyrosyl-Isoleucine [cytosol]
   Genes: SLC15A1 or SLC15A2 Closed in the default model.

3074. Transport of LysValPhe, Extracellular (MAR10865)
   H+ [extracellular] + Lysyl-Valyl-Phenylalanine [extracellular] → H+ [cytosol] + Lysyl-Valyl-Phenylalanine [cytosol]
   Genes: SLC15A1 or SLC15A2 Closed in the default model.

3075. Transport of LysValTrp, Extracellular (MAR10866)
   H+ [extracellular] + Lysyl-Valyl-Tryptophan [extracellular] → H+ [cytosol] + Lysyl-Valyl-Tryptophan [cytosol]
   Genes: SLC15A1 or SLC15A2 Closed in the default model.

3076. Transport of MetArgLeu, Extracellular (MAR10867)
   H+ [extracellular] + Methionyl-Arginyl-Leucine [extracellular] → H+ [cytosol] + Methionyl-Arginyl-Leucine [cytosol]
   Genes: SLC15A1 or SLC15A2 Closed in the default model.

3077. Transport of MetAsntyr, Extracellular (MAR10868)
   H+ [extracellular] + Methionyl-Asparaginyl-Tyrosine [extracellular] → H+ [cytosol] + Methionyl-Asparaginyl-Tyrosine [cytosol]
   Genes: SLC15A1 or SLC15A2 Closed in the default model.

3078. Transport of MetGlntyr, Extracellular (MAR10869)
   H+ [extracellular] + Methionyl-Glutaminyl-Tyrosine [extracellular] → H+ [cytosol] + Methionyl-Glutaminyl-Tyrosine [cytosol]
   Genes: SLC15A1 or SLC15A2 Closed in the default model.

3079. Transport of MetGlyArg, Extracellular (MAR10870)
   H+ [extracellular] + Methionyl-Glycyl-Arginine [extracellular] → H+ [cytosol] + Methionyl-Glycyl-Arginine [cytosol]
   Genes: SLC15A1 or SLC15A2 Closed in the default model.

3080. Transport of MetHisLys, Extracellular (MAR10871)
   H+ [extracellular] + Methionyl-Histidyl-Lysine [extracellular] → H+ [cytosol] + Methionyl-Histidyl-Lysine [cytosol]
   Genes: SLC15A1 or SLC15A2 Closed in the default model.

3081. Transport of MetMetIle, Extracellular (MAR10872)
   H+ [extracellular] + Methionyl-Methionyl-Isoleucine [extracellular] → H+ [cytosol] + Methionyl-Methionyl-Isoleucine [cytosol]
   Genes: SLC15A1 or SLC15A2 Closed in the default model.

3082. Transport of MetPheArg, Extracellular (MAR10873)
   H+ [extracellular] + Methionyl-Phenylalanyl-Arginine [extracellular] → H+ [cytosol] + Methionyl-Phenylalanyl-Arginine [cytosol]
   Genes: SLC15A1 or SLC15A2 Closed in the default model.

3083. Transport of MetTrpPhe, Extracellular (MAR10874)
   H+ [extracellular] + Methionyl-Tryptophanyl-Phenylalanine [extracellular] → H+ [cytosol] + Methionyl-Tryptophanyl-Phenylalanine [cytosol]
   Genes: SLC15A1 or SLC15A2 Closed in the default model.

3084. Transport of PheAsnMet, Extracellular (MAR10875)
   H+ [extracellular] + Phenylalanyl-Asparaginyl-Methionine [extracellular] → H+ [cytosol] + Phenylalanyl-Asparaginyl-Methionine [cytosol]
   Genes: SLC15A1 or SLC15A2 Closed in the default model.

3085. Transport of PheAsp, Extracellular (MAR10876)
   H+ [extracellular] + Phenylalanyl-Aspartate [extracellular] → H+ [cytosol] + Phenylalanyl-Aspartate [cytosol]
   Genes: SLC15A1 or SLC15A2 Closed in the default model.

3086. Transport of PheGlnPhe, Extracellular (MAR10877)
   H+ [extracellular] + Phenylalanyl-Glutaminyl-Phenylalanine [extracellular] → H+ [cytosol] + Phenylalanyl-Glutaminyl-Phenylalanine [cytosol]
   Genes: SLC15A1 or SLC15A2 Closed in the default model.

3087. Transport of PheLeu, Extracellular (MAR10878)
   H+ [extracellular] + Phenylalanyl-Leucine [extracellular] → H+ [cytosol] + Phenylalanyl-Leucine [cytosol]
   Genes: SLC15A1 or SLC15A2 Closed in the default model.

3088. Transport of PheLeuAsp, Extracellular (MAR10879)
   H+ [extracellular] + Phenylalanyl-Leucyl-Aspartate [extracellular] → H+ [cytosol] + Phenylalanyl-Leucyl-Aspartate [cytosol]
   Genes: SLC15A1 or SLC15A2 Closed in the default model.

3089. Transport of PheLeuHis, Extracellular (MAR10880)
   H+ [extracellular] + Phenylalanyl-Leucyl-Histidine [extracellular] → H+ [cytosol] + Phenylalanyl-Leucyl-Histidine [cytosol]
   Genes: SLC15A1 or SLC15A2 Closed in the default model.

3090. Transport of PheLysAla, Extracellular (MAR10881)
   H+ [extracellular] + Phenylalanyl-Lysyl-Alanine [extracellular] → H+ [cytosol] + Phenylalanyl-Lysyl-Alanine [cytosol]
   Genes: SLC15A1 or SLC15A2 Closed in the default model.

3091. Transport of PheLysPro, Extracellular (MAR10882)
   H+ [extracellular] + Phenylalanyl-Lysyl-Proline [extracellular] → H+ [cytosol] + Phenylalanyl-Lysyl-Proline [cytosol]
   Genes: SLC15A1 or SLC15A2 Closed in the default model.

3092. Transport of PhePhe, Extracellular (MAR10883)
   H+ [extracellular] + Phenylalanyl-Phenylalanine [extracellular] → H+ [cytosol] + Phenylalanyl-Phenylalanine [cytosol]
   Genes: SLC15A1 or SLC15A2 Closed in the default model.

3093. Transport of PhePheAsn, Extracellular (MAR10884)
   H+ [extracellular] + Phenylalanyl-Phenylalaninyl-Asparagine [extracellular] → H+ [cytosol] + Phenylalanyl-Phenylalaninyl-Asparagine [cytosol]
   Genes: SLC15A1 or SLC15A2 Closed in the default model.

3094. Transport of PhePheThr, Extracellular (MAR10885)
   H+ [extracellular] + Phenylalanyl-Phenylalaninyl-Threonine [extracellular] → H+ [cytosol] + Phenylalanyl-Phenylalaninyl-Threonine [cytosol]
   Genes: SLC15A1 or SLC15A2 Closed in the default model.

3095. Transport of PheProArg, Extracellular (MAR10886)
   H+ [extracellular] + Phenylalanyl-Prolyl-Arginine [extracellular] → H+ [cytosol] + Phenylalanyl-Prolyl-Arginine [cytosol]
   Genes: SLC15A1 or SLC15A2 Closed in the default model.

3096. Transport of PheSerTrp, Extracellular (MAR10887)
   H+ [extracellular] + Phenylalanyl-Seryl-Tryptophan [extracellular] → H+ [cytosol] + Phenylalanyl-Seryl-Tryptophan [cytosol]
   Genes: SLC15A1 or SLC15A2 Closed in the default model.

3097. Transport of PheThrLys, Extracellular (MAR10888)
   H+ [extracellular] + Phenylalanyl-Threonyl-Lysine [extracellular] → H+ [cytosol] + Phenylalanyl-Threonyl-Lysine [cytosol]
   Genes: SLC15A1 or SLC15A2 Closed in the default model.

3098. Transport of PheTrpLeu, Extracellular (MAR10889)
   H+ [extracellular] + Phenylalanyl-Tryptophanyl-Leucine [extracellular] → H+ [cytosol] + Phenylalanyl-Tryptophanyl-Leucine [cytosol]
   Genes: SLC15A1 or SLC15A2 Closed in the default model.

3099. Transport of Phetyr, Extracellular (MAR10890)
   H+ [extracellular] + Phenylalanyl-Tyrosine [extracellular] → H+ [cytosol] + Phenylalanyl-Tyrosine [cytosol]
   Genes: SLC15A1 or SLC15A2 Closed in the default model.

3100. Transport of PhetyrGln, Extracellular (MAR10891)
   H+ [extracellular] + Phenylalanyl-Tyrosinyl-Glutamine [extracellular] → H+ [cytosol] + Phenylalanyl-Tyrosinyl-Glutamine [cytosol]
   Genes: SLC15A1 or SLC15A2 Closed in the default model.

3101. Transport of PhetyrLys, Extracellular (MAR10892)
   H+ [extracellular] + Phenylalanyl-Tyrosinyl-Lysine [extracellular] → H+ [cytosol] + Phenylalanyl-Tyrosinyl-Lysine [cytosol]
   Genes: SLC15A1 or SLC15A2 Closed in the default model.

3102. Transport of ProArgAsp, Extracellular (MAR10893)
   H+ [extracellular] + Prolyl-Arginyl-Aspartate [extracellular] → H+ [cytosol] + Prolyl-Arginyl-Aspartate [cytosol]
   Genes: SLC15A1 or SLC15A2 Closed in the default model.

3103. Transport of ProArgCys, Extracellular (MAR10894)
   H+ [extracellular] + Prolyl-Arginyl-Cysteine [extracellular] → H+ [cytosol] + Prolyl-Arginyl-Cysteine [cytosol]
   Genes: SLC15A1 or SLC15A2 Closed in the default model.

3104. Transport of ProAsnCys, Extracellular (MAR10895)
   H+ [extracellular] + Prolyl-Asparaginyl-Cysteine [extracellular] → H+ [cytosol] + Prolyl-Asparaginyl-Cysteine [cytosol]
   Genes: SLC15A1 or SLC15A2 Closed in the default model.

3105. Transport of ProCys, Extracellular (MAR10896)
   H+ [extracellular] + Prolyl-Cysteine [extracellular] → H+ [cytosol] + Prolyl-Cysteine [cytosol]
   Genes: SLC15A1 or SLC15A2 Closed in the default model.

3106. Transport of ProGlnPro, Extracellular (MAR10897)
   H+ [extracellular] + Prolyl-Glutaminyl-Proline [extracellular] → H+ [cytosol] + Prolyl-Glutaminyl-Proline [cytosol]
   Genes: SLC15A1 or SLC15A2 Closed in the default model.

3107. Transport of ProGluLys, Extracellular (MAR10898)
   H+ [extracellular] + Prolyl-Glutamatsyl-Lysine [extracellular] → H+ [cytosol] + Prolyl-Glutamatsyl-Lysine [cytosol]
   Genes: SLC15A1 or SLC15A2 Closed in the default model.

3108. Transport of ProHis, Extracellular (MAR10899)
   H+ [extracellular] + Prolyl-Histidine [extracellular] → H+ [cytosol] + Prolyl-Histidine [cytosol]
   Genes: SLC15A1 or SLC15A2 Closed in the default model.

3109. Transport of ProHistyr, Extracellular (MAR10900)
   H+ [extracellular] + Prolyl-Histidyl-Tyrosine [extracellular] → H+ [cytosol] + Prolyl-Histidyl-Tyrosine [cytosol]
   Genes: SLC15A1 or SLC15A2 Closed in the default model.

3110. Transport of ProLeuArg, Extracellular (MAR10901)
   H+ [extracellular] + Prolyl-Leucyl-Arginine [extracellular] → H+ [cytosol] + Prolyl-Leucyl-Arginine [cytosol]
   Genes: SLC15A1 or SLC15A2 Closed in the default model.

3111. Transport of ProLysPro, Extracellular (MAR10902)
   H+ [extracellular] + Prolyl-Lysyl-Proline [extracellular] → H+ [cytosol] + Prolyl-Lysyl-Proline [cytosol]
   Genes: SLC15A1 or SLC15A2 Closed in the default model.

3112. Transport of ProPhe, Extracellular (MAR10903)
   H+ [extracellular] + Prolyl-Phenylalanine [extracellular] → H+ [cytosol] + Prolyl-Phenylalanine [cytosol]
   Genes: SLC15A1 or SLC15A2 Closed in the default model.

3113. Transport of ProProArg, Extracellular (MAR10904)
   H+ [extracellular] + Prolyl-Prolyl-Arginine [extracellular] → H+ [cytosol] + Prolyl-Prolyl-Arginine [cytosol]
   Genes: SLC15A1 or SLC15A2 Closed in the default model.

3114. Transport of ProProPro, Extracellular (MAR10905)
   H+ [extracellular] + Prolyl-Prolyl-Proline [extracellular] → H+ [cytosol] + Prolyl-Prolyl-Proline [cytosol]
   Genes: SLC15A1 or SLC15A2 Closed in the default model.

3115. Transport of ProTrpLys, Extracellular (MAR10906)
   H+ [extracellular] + Prolyl-Tryptophanyl-Lysine [extracellular] → H+ [cytosol] + Prolyl-Tryptophanyl-Lysine [cytosol]
   Genes: SLC15A1 or SLC15A2 Closed in the default model.

3116. Transport of ProTrpThr, Extracellular (MAR10907)
   H+ [extracellular] + Prolyl-Tryptophanyl-Threonine [extracellular] → H+ [cytosol] + Prolyl-Tryptophanyl-Threonine [cytosol]
   Genes: SLC15A1 or SLC15A2 Closed in the default model.

3117. Transport of ProValGln, Extracellular (MAR10908)
   H+ [extracellular] + Prolyl-Valyl-Glutamine [extracellular] → H+ [cytosol] + Prolyl-Valyl-Glutamine [cytosol]
   Genes: SLC15A1 or SLC15A2 Closed in the default model.

3118. Transport of SerArgAla, Extracellular (MAR10909)
   H+ [extracellular] + Seryl-Arginyl-Alanine [extracellular] → H+ [cytosol] + Seryl-Arginyl-Alanine [cytosol]
   Genes: SLC15A1 or SLC15A2 Closed in the default model.

3119. Transport of SerArgTrp, Extracellular (MAR10910)
   H+ [extracellular] + Seryl-Arginyl-Tryptophan [extracellular] → H+ [cytosol] + Seryl-Arginyl-Tryptophan [cytosol]
   Genes: SLC15A1 or SLC15A2 Closed in the default model.

3120. Transport of SerCysArg, Extracellular (MAR10911)
   H+ [extracellular] + Seryl-Cysteinyl-Arginine [extracellular] → H+ [cytosol] + Seryl-Cysteinyl-Arginine [cytosol]
   Genes: SLC15A1 or SLC15A2 Closed in the default model.

3121. Transport of SerGlyGlu, Extracellular (MAR10912)
   H+ [extracellular] + Seryl-Glycyl-Glutamate [extracellular] → H+ [cytosol] + Seryl-Glycyl-Glutamate [cytosol]
   Genes: SLC15A1 or SLC15A2 Closed in the default model.

3122. Transport of SerLysHis, Extracellular (MAR10913)
   H+ [extracellular] + Seryl-Lysyl-Histidine [extracellular] → H+ [cytosol] + Seryl-Lysyl-Histidine [cytosol]
   Genes: SLC15A1 or SLC15A2 Closed in the default model.

3123. Transport of SerPheLys, Extracellular (MAR10914)
   H+ [extracellular] + Seryl-Phenylalanyl-Lysine [extracellular] → H+ [cytosol] + Seryl-Phenylalanyl-Lysine [cytosol]
   Genes: SLC15A1 or SLC15A2 Closed in the default model.

3124. Transport of SerTrpHis, Extracellular (MAR10915)
   H+ [extracellular] + Seryl-Tryptophanyl-Histidine [extracellular] → H+ [cytosol] + Seryl-Tryptophanyl-Histidine [cytosol]
   Genes: SLC15A1 or SLC15A2 Closed in the default model.

3125. Transport of ThrArgtyr, Extracellular (MAR10916)
   H+ [extracellular] + Threonyl-Arginyl-Tyrosine [extracellular] → H+ [cytosol] + Threonyl-Arginyl-Tyrosine [cytosol]
   Genes: SLC15A1 or SLC15A2 Closed in the default model.

3126. Transport of ThrAsntyr, Extracellular (MAR10917)
   H+ [extracellular] + Threonyl-Asparaginyl-Tyrosine [extracellular] → H+ [cytosol] + Threonyl-Asparaginyl-Tyrosine [cytosol]
   Genes: SLC15A1 or SLC15A2 Closed in the default model.

3127. Transport of ThrGlnGlu, Extracellular (MAR10918)
   H+ [extracellular] + Threonyl-Glutaminyl-Glutamate [extracellular] → H+ [cytosol] + Threonyl-Glutaminyl-Glutamate [cytosol]
   Genes: SLC15A1 or SLC15A2 Closed in the default model.

3128. Transport of ThrGlntyr, Extracellular (MAR10919)
   H+ [extracellular] + Threonyl-Glutaminyl-Tyrosine [extracellular] → H+ [cytosol] + Threonyl-Glutaminyl-Tyrosine [cytosol]
   Genes: SLC15A1 or SLC15A2 Closed in the default model.

3129. Transport of ThrHisHis, Extracellular (MAR10920)
   H+ [extracellular] + Threonyl-Histidinyl-Histidine [extracellular] → H+ [cytosol] + Threonyl-Histidinyl-Histidine [cytosol]
   Genes: SLC15A1 or SLC15A2 Closed in the default model.

3130. Transport of ThrIleArg, Extracellular (MAR10921)
   H+ [extracellular] + Threonyl-Isoleucyl-Arginine [extracellular] → H+ [cytosol] + Threonyl-Isoleucyl-Arginine [cytosol]
   Genes: SLC15A1 or SLC15A2 Closed in the default model.

3131. Transport of ThrMetArg, Extracellular (MAR10922)
   H+ [extracellular] + Threonyl-Methionyl-Arginine [extracellular] → H+ [cytosol] + Threonyl-Methionyl-Arginine [cytosol]
   Genes: SLC15A1 or SLC15A2 Closed in the default model.

3132. Transport of ThrPheArg, Extracellular (MAR10923)
   H+ [extracellular] + Threonyl-Phenylalanyl-Arginine [extracellular] → H+ [cytosol] + Threonyl-Phenylalanyl-Arginine [cytosol]
   Genes: SLC15A1 or SLC15A2 Closed in the default model.

3133. Transport of ThrSerArg, Extracellular (MAR10924)
   H+ [extracellular] + Threonyl-Seryl-Arginine [extracellular] → H+ [cytosol] + Threonyl-Seryl-Arginine [cytosol]
   Genes: SLC15A1 or SLC15A2 Closed in the default model.

3134. Transport of ThrThrArg, Extracellular (MAR10925)
   H+ [extracellular] + Threonyl-Threonyl-Arginine [extracellular] → H+ [cytosol] + Threonyl-Threonyl-Arginine [cytosol]
   Genes: SLC15A1 or SLC15A2 Closed in the default model.

3135. Transport of ThrtyrMet, Extracellular (MAR10926)
   H+ [extracellular] + Threonyl-Tyrosyl-Methionine [extracellular] → H+ [cytosol] + Threonyl-Tyrosyl-Methionine [cytosol]
   Genes: SLC15A1 or SLC15A2 Closed in the default model.

3136. Transport of TrpAlaPro, Extracellular (MAR10927)
   H+ [extracellular] + Tryptophanyl-Alanyl-Proline [extracellular] → H+ [cytosol] + Tryptophanyl-Alanyl-Proline [cytosol]
   Genes: SLC15A1 or SLC15A2 Closed in the default model.

3137. Transport of TrpArgAla, Extracellular (MAR10928)
   H+ [extracellular] + Tryptophanyl-Arginyl-Alanine [extracellular] → H+ [cytosol] + Tryptophanyl-Arginyl-Alanine [cytosol]
   Genes: SLC15A1 or SLC15A2 Closed in the default model.

3138. Transport of TrpAspAsp, Extracellular (MAR10929)
   H+ [extracellular] + Tryptophanyl-Aspartyl-Aspartate [extracellular] → H+ [cytosol] + Tryptophanyl-Aspartyl-Aspartate [cytosol]
   Genes: SLC15A1 or SLC15A2 Closed in the default model.

3139. Transport of TrpGlnGln, Extracellular (MAR10930)
   H+ [extracellular] + Tryptophanyl-Glutaminyl-Glutamine [extracellular] → H+ [cytosol] + Tryptophanyl-Glutaminyl-Glutamine [cytosol]
   Genes: SLC15A1 or SLC15A2 Closed in the default model.

3140. Transport of TrpGluGly, Extracellular (MAR10931)
   H+ [extracellular] + Tryptophanyl-Glutamyl-Glycine [extracellular] → H+ [cytosol] + Tryptophanyl-Glutamyl-Glycine [cytosol]
   Genes: SLC15A1 or SLC15A2 Closed in the default model.

3141. Transport of TrpGluLeu, Extracellular (MAR10932)
   H+ [extracellular] + Tryptophanyl-Glutamyl-Leucine [extracellular] → H+ [cytosol] + Tryptophanyl-Glutamyl-Leucine [cytosol]
   Genes: SLC15A1 or SLC15A2 Closed in the default model.

3142. Transport of TrpGluPro, Extracellular (MAR10933)
   H+ [extracellular] + Tryptophanyl-Glutamyl-Proline [extracellular] → H+ [cytosol] + Tryptophanyl-Glutamyl-Proline [cytosol]
   Genes: SLC15A1 or SLC15A2 Closed in the default model.

3143. Transport of TrpGlutyr, Extracellular (MAR10934)
   H+ [extracellular] + Tryptophanyl-Glutamyl-Tyrosine [extracellular] → H+ [cytosol] + Tryptophanyl-Glutamyl-Tyrosine [cytosol]
   Genes: SLC15A1 or SLC15A2 Closed in the default model.

3144. Transport of TrpGlyLeu, Extracellular (MAR10935)
   H+ [extracellular] + Tryptophanyl-Glycyl-Leucine [extracellular] → H+ [cytosol] + Tryptophanyl-Glycyl-Leucine [cytosol]
   Genes: SLC15A1 or SLC15A2 Closed in the default model.

3145. Transport of TrpGlyPhe, Extracellular (MAR10936)
   H+ [extracellular] + Tryptophanyl-Glycyl-Phenylalanine [extracellular] → H+ [cytosol] + Tryptophanyl-Glycyl-Phenylalanine [cytosol]
   Genes: SLC15A1 or SLC15A2 Closed in the default model.

3146. Transport of TrpGlyVal, Extracellular (MAR10937)
   H+ [extracellular] + Tryptophanyl-Glycyl-Valine [extracellular] → H+ [cytosol] + Tryptophanyl-Glycyl-Valine [cytosol]
   Genes: SLC15A1 or SLC15A2 Closed in the default model.

3147. Transport of TrpHisMet, Extracellular (MAR10938)
   H+ [extracellular] + Tryptophanyl-Histidyl-Methionine [extracellular] → H+ [cytosol] + Tryptophanyl-Histidyl-Methionine [cytosol]
   Genes: SLC15A1 or SLC15A2 Closed in the default model.

3148. Transport of TrpIleLys, Extracellular (MAR10939)
   H+ [extracellular] + Tryptophanyl-Isoleucyl-Lysine [extracellular] → H+ [cytosol] + Tryptophanyl-Isoleucyl-Lysine [cytosol]
   Genes: SLC15A1 or SLC15A2 Closed in the default model.

3149. Transport of TrpIleTrp, Extracellular (MAR10940)
   H+ [extracellular] + Tryptophanyl-Isoleucyl-Tryptophan [extracellular] → H+ [cytosol] + Tryptophanyl-Isoleucyl-Tryptophan [cytosol]
   Genes: SLC15A1 or SLC15A2 Closed in the default model.

3150. Transport of TrpLeuVal, Extracellular (MAR10941)
   H+ [extracellular] + Tryptophanyl-Leucyl-Valine [extracellular] → H+ [cytosol] + Tryptophanyl-Leucyl-Valine [cytosol]
   Genes: SLC15A1 or SLC15A2 Closed in the default model.

3151. Transport of TrpLys, Extracellular (MAR10942)
   H+ [extracellular] + Tryptophanyl-Lysine [extracellular] → H+ [cytosol] + Tryptophanyl-Lysine [cytosol]
   Genes: SLC15A1 or SLC15A2 Closed in the default model.

3152. Transport of TrpMetArg, Extracellular (MAR10943)
   H+ [extracellular] + Tryptophanyl-Methionyl-Arginine [extracellular] → H+ [cytosol] + Tryptophanyl-Methionyl-Arginine [cytosol]
   Genes: SLC15A1 or SLC15A2 Closed in the default model.

3153. Transport of TrpMetVal, Extracellular (MAR10944)
   H+ [extracellular] + Tryptophanyl-Methionyl-Valine [extracellular] → H+ [cytosol] + Tryptophanyl-Methionyl-Valine [cytosol]
   Genes: SLC15A1 or SLC15A2 Closed in the default model.

3154. Transport of TrpPhe, Extracellular (MAR10945)
   H+ [extracellular] + Tryptophanyl-Phenylalanine [extracellular] → H+ [cytosol] + Tryptophanyl-Phenylalanine [cytosol]
   Genes: SLC15A1 or SLC15A2 Closed in the default model.

3155. Transport of TrpProGly, Extracellular (MAR10946)
   H+ [extracellular] + Tryptophanyl-Prolyl-Glycine [extracellular] → H+ [cytosol] + Tryptophanyl-Prolyl-Glycine [cytosol]
   Genes: SLC15A1 or SLC15A2 Closed in the default model.

3156. Transport of TrpProLeu, Extracellular (MAR10947)
   H+ [extracellular] + Tryptophanyl-Prolyl-Leucine [extracellular] → H+ [cytosol] + Tryptophanyl-Prolyl-Leucine [cytosol]
   Genes: SLC15A1 or SLC15A2 Closed in the default model.

3157. Transport of TrpProVal, Extracellular (MAR10948)
   H+ [extracellular] + Tryptophanyl-Prolyl-Valine [extracellular] → H+ [cytosol] + Tryptophanyl-Prolyl-Valine [cytosol]
   Genes: SLC15A1 or SLC15A2 Closed in the default model.

3158. Transport of TrpSertyr, Extracellular (MAR10949)
   H+ [extracellular] + Tryptophanyl-Seryl-Tyrosine [extracellular] → H+ [cytosol] + Tryptophanyl-Seryl-Tyrosine [cytosol]
   Genes: SLC15A1 or SLC15A2 Closed in the default model.

3159. Transport of TrpThrGlu, Extracellular (MAR10950)
   H+ [extracellular] + Tryptophanyl-Threonyl-Glutamate [extracellular] → H+ [cytosol] + Tryptophanyl-Threonyl-Glutamate [cytosol]
   Genes: SLC15A1 or SLC15A2 Closed in the default model.

3160. Transport of TrpThrIle, Extracellular (MAR10951)
   H+ [extracellular] + Tryptophanyl-Threonyl-Isoleucine [extracellular] → H+ [cytosol] + Tryptophanyl-Threonyl-Isoleucine [cytosol]
   Genes: SLC15A1 or SLC15A2 Closed in the default model.

3161. Transport of TrpThrtyr, Extracellular (MAR10952)
   H+ [extracellular] + Tryptophanyl-Threonyl-Tyrosine [extracellular] → H+ [cytosol] + Tryptophanyl-Threonyl-Tyrosine [cytosol]
   Genes: SLC15A1 or SLC15A2 Closed in the default model.

3162. Transport of TrptyrGln, Extracellular (MAR10953)
   H+ [extracellular] + Tryptophanyl-Tyrosyl-Glutamine [extracellular] → H+ [cytosol] + Tryptophanyl-Tyrosyl-Glutamine [cytosol]
   Genes: SLC15A1 or SLC15A2 Closed in the default model.

3163. Transport of Trptyrtyr, Extracellular (MAR10954)
   H+ [extracellular] + Tryptophanyl-Tyrosyl-Tyrosine [extracellular] → H+ [cytosol] + Tryptophanyl-Tyrosyl-Tyrosine [cytosol]
   Genes: SLC15A1 or SLC15A2 Closed in the default model.